AGORA2 Salmonella enterica subsp enterica serovar Newport str CVM 21538, a genome-scale metabolic model of Salmonella enterica subsp enterica serovar Newport str CVM 21538: subsystems with one or two reactions

Chlorocyclohexane and chlorobenzene degradation
- 2-Chloro-cis,cis-muconate + H+ <=> Hydrochloric Acid + trans-4-Carboxymethylenebut-2-en-4-olide in the cytosol. 2-chloro-2,5-dihydro-5-oxofuran-2-acetate lyase (decyclizing), encoded by WP_001129708.1.
- 2-Chloro-2,5-dihydro-5-oxofuran-2-acetate <=> 3-Chloro-cis,cis-muconate + H+ in the cytosol. (2R)-2-chloro-2,5-dihydro-5-oxofuran-2-acetate lyase (ring-opening), encoded by WP_001129708.1.

Toluene degradation
- (Hydroxymethylphenyl)succinyl-CoA + NAD+ <=> Benzoylsuccinyl-CoA + H+ + NADH in the cytosol. (3S)-3-Hydroxyacyl-CoA:NAD+ oxidoreductase, encoded by SEEN538_RS07285 or SEEN538_RS23685.
- 4-Methylmuconolactone <=> 3-Methylmuconolactone in the cytosol. 4-Carboxymethyl-4-methylbut-2-en-1,4-olide methylmutase, encoded by WP_000098736.1.

Carbon fixation pathways in prokaryotes
- 3-hydroxypropanoyl-CoA(4-) <=> H2O + acryloyl-CoA(4-) in the cytosol. 3-Hydroxypropionyl-CoA hydro-lyase, encoded by (SEEN538_RS23685 or SEEN538_RS07285) or (SEEN538_RS09945 or WP_001069113.1).

Glycine, serine and threonine metabolism
- 2-Aminobut-2-enoate + H2O <=> 2-Oxobutanoate + Ammonium in the cytosol. 2-Aminobut-2-enoate aminohydrolase (spontaneous), encoded by SEEN538_RS09590 or WP_001128188.1.

Phosphonate and phosphinate metabolism
- (2-Aminoethyl)phosphonate + Pyruvate => L-alanine + Phosphonoacetaldehyde in the cytosol. 2 aminoethylphosphonate pyruvate transaminase (EC 2.6.1.37), encoded by SEEN538_RS17940.

Zeatin biosynthesis
- O-Acetyl-L-serine + trans-Zeatin <=> Acetate + H+ + Lupinate in the cytosol. O-Acetyl-L-serine acetate-lyase (adding N6-substituted adenine), encoded by WP_001082193.1 or WP_001109233.1.

Atrazine degradation
- Biuret + H2O <=> Allophanate + Ammonium in the cytosol. biuret amidohydrolase, encoded by WP_000114987.1 or SEEN538_RS02020.
- Biuret + H2O + H+ <=> CO2 + Ammonium + Urea in the cytosol. Biuret amidohydrolase, encoded by WP_000114987.1 or SEEN538_RS02020.

Transport, extracellular
- Benzamide [extracellular space] <=> Benzamide [periplasm]. Benzamide diffusion extracellular to periplasm, no gene assigned.

Benzoate degradation
- cis-1,2-dihydroxycyclohexa-3,5-diene-1-carboxylate + NAD+ => Catechol + CO2 + H+ + NADH in the cytosol. 1,2-dihydrodihydroxybenzoate dehydrogenase (EC 1.3.1.25), encoded by WP_001112172.1.
- 4-Carboxy-2-hydroxymuconate semialdehyde + H2O <=> 4-Carboxy-2-oxo-4-pentenoate + Formate + H+ in the cytosol. 4-Carboxy-2-hydroxymuconate semialdehyde Hydrolase, encoded by SEEN538_RS09160 or WP_001098927.1.

C5-branched dibasic acid metabolism
- (3S)-Citryl-CoA <=> Acetyl-CoA + H+ + Oxaloacetate in the cytosol. (3S)-citryl-CoA oxaloacetate-lyase (acetyl-CoA-forming), encoded by WP_000478656.1 or SEEN538_RS13725.

Oxidative phosphorylation
- 2 Ferrocytochrome C + Hydrogen peroxide + 2 H+ => 2 Ferricytochrome c + 2 H2O in the cytosol. Cytochrome c peroxidase (EC 1.11.1.5), encoded by WP_000724476.1.
- H2O + Diphosphate => H+ + 2 phosphate in the cytosol. Inorganic Diphosphatase (EC 3.6.1.1), encoded by (WP_000055079.1 or SEEN538_RS21155) or WP_001231950.1.

Biosynthesis of siderophore group nonribosomal peptides
- H2O + Isochorismate => 2,3-Dihydro-2,3-dihydroxybenzoate + Pyruvate in the cytosol. isochorismatase (EC 3.3.2.1), encoded by SEEN538_RS17080 or WP_001007166.1.
- 2,3-Dihydro-2,3-dihydroxybenzoate + NAD+ <=> 2,3-Dihydroxybenzoate + H+ + NADH in the cytosol. 2,3-dihydro-2,3-dihydroxybenzoate dehydrogenase (EC 1.3.1.28), encoded by SEEN538_RS17075.

Primary amine metabolism
- FAD + H2O + trimethylamine => FADH2 + H+ + Trimethylamine N-oxide in the cytosol. NADH:trimethylamine-N-oxide oxidoreductase, irreversible, encoded by SEEN538_RS24485.
- 2 H+ + NADH + Trimethylamine N-oxide => H2O + NAD+ + trimethylamine in the cytosol. NADH:trimethylamine-N-oxide oxidorductase, irreversible, encoded by SEEN538_RS24485.

tRNA Charging
- L-Glutamyl-tRNA(Glu) + H+ + NADPH => L-Glutamate 1-semialdehyde + NADP+ + tRNA (Glu) in the cytosol. glutamyl-tRNA reductase (EC 1.2.1.70), encoded by SEEN538_RS10585 or WP_000173208.1.
- ATP + L-glutamate + tRNA (Glu) => AMP + L-Glutamyl-tRNA(Glu) + Diphosphate in the cytosol. Glutamyl-tRNA synthetase (EC 6.1.1.17), encoded by SEEN538_RS07120.

Inorganic ion metabolism
- Mercury + NADP+ <=> H+ + Hg2+ + NADPH in the cytosol. Hg:NADP+ oxidoreductase, encoded by SEEN538_RS09035.

Xylene degradation
- 2-Hydroxy-6-oxo-7-methylocta-2,4-dienoate + H2O <=> H+ + Isobutyrate, 2-Methylpropanoate + 2-Oxopent-4-enoate in the cytosol. 2-Hydroxy-6-oxo-7-methylocta-2,4-dienoate acylhydrolase, encoded by SEEN538_RS09160 or WP_001098927.1.
- Acetate + H+ + 2-Oxopent-4-enoate <=> 2-Hydroxy-6-oxo-hept-2,4-dienoate + H2O in the cytosol. 2-hydroxymuconic semi-aldehyde (m-xylene), encoded by SEEN538_RS09160 or WP_001098927.1.

Arachidonic acid metabolism
- 5(S)-HPETE(1-) + 2 Reduced glutathione => 5(S)-HETE + Oxidized glutathione + H2O in the cytosol. Glutathione Peroxidase (EC 1.11.1.9), encoded by SEEN538_RS12940 or WP_001181571.1.

Histone phosphorylation
- Protein serine <=> [Protein]-D-serine in the cytosol. [Protein]-L-serine epimerase, encoded by WP_000201806.1 or SEEN538_RS22720.
- ATP + Protein histidine => ADP + H+ + Protein N-pros-phosphohistidine in the cytosol. ATP:protein-L-histidine N(pi)-phosphotransferase, encoded by SEEN538_RS07550 or WP_000095689.1 or SEEN538_RS02835.

Limonene and pinene degradation
- cis-2-Methyl-5-isopropylhexa-2,5-dienal + H2O + NAD+ <=> cis-2-Methyl-5-isopropylhexa-2,5-dienoic acid + 2 H+ + NADH in the cytosol. cis-2-Methyl-5-isopropylhexa-2,5-dienal dehydrogenase, encoded by SEEN538_RS01360 or WP_001289141.1 or WP_000799940.1.
- H2O + NAD+ + trans-2-Methyl-5-isopropylhexa-2,5-dienal <=> 2 H+ + NADH + trans-2-Methyl-5-isopropylhexa-2,5-dienoic acid in the cytosol. trans-2-Methyl-5-isopropylhexa-2,5-dienal dehydrogenase, encoded by WP_001289141.1 or WP_000799940.1 or SEEN538_RS01360.

Alkaloid synthesis
- N-methylputrescinium(2+) + O2 => 1-methylpyrrolinium + Hydrogen peroxide + Ammonium in the cytosol. N-Methylputrescine:Oxygen Oxidoreductase (Deaminating) (EC 1.4.3.6), encoded by WP_001094307.1.

Naphthalene degradation
- 2-Methylnaphthalene + Fumarate => Naphthyl-2-methyl-succinic acid in the cytosol. Spore photoproduct lyase (EC 4.1.99.-), encoded by WP_001076978.1.
- Naphthyl-2-methyl-succinic acid + Succinyl-CoA <=> Naphthyl-2-methyl-succinyl-CoA + Succinate in the cytosol. Acetyl-CoA:acetoacetyl-CoA transferase, alpha subunit (EC 2.8.3.8) (EC 2.8.3.-), encoded by SEEN538_RS12860 and SEEN538_RS12860.

D-Arginine and D-ornithine metabolism
- Ornithine <=> D-ornithinium(1+) in the cytosol. Ornithine racemase, encoded by SEEN538_RS23685 or SEEN538_RS07285.

Cyanoamino acid metabolism
- (Z)-Phenylacetaldehyde oxime <=> Benzyl cyanide + H2O in the cytosol. (Z)-phenylacetaldehyde-oxime hydro-lyase, encoded by SEEN538_RS22115 or SEEN538_RS10450 or WP_000197912.1.

Aminophosphonate metabolism
- H2O + Phosphonoacetaldehyde => Acetaldehyde + phosphate in the cytosol. phosphonoacetaldehyde hydrolase (EC 3.11.1.1), encoded by SEEN538_RS17935 or WP_001530701.1.

CoA catabolism
- H2O + pantetheine => cysteaminium + (R)-Pantothenate in the cytosol. (R)-Pantetheine Amidohydrolase (EC 3.5.1.92), encoded by SEEN538_RS13115 or WP_000368442.1.
- N-[(R)-pantothenoyl]-L-cysteinate + ATP <=> N-((R)-4-Phosphopantothenoyl)-L-cysteine + ADP + H+ in the cytosol. ATP:Pantothenate 4-Phosphotransferase (EC 2.7.1.33), encoded by SEEN538_RS22680.

Lipoate metabolism
- ATP + Lipoate <=> lipoyl-AMP(1-) + Diphosphate in the cytosol. RE1944 (EC 2.3.1.65), encoded by SEEN538_RS20410.

Phosphatidylinositol phosphate metabolism
- H2O + 1-phosphatidyl-1D-myo-inositol 3-phosphate(3-) <=> 1-phosphatidyl-1D-myo-inositol(1-) + phosphate in the cytosol. RE3270C, encoded by WP_000106854.1.

Carbon fixation in photosynthetic organisms
- H2O + Sedoheptulose 1,7-bisphosphate => phosphate + Sedoheptulose 7-phosphate in the cytosol. Sedoheptulose 1,7-bisphosphate 1-phosphohydrolase, encoded by SEEN538_RS08910.

Isoquinoline alkaloid biosynthesis
- S-Adenosyl-L-methionine + Phospholipid olefinic fatty acid <=> S-Adenosyl-L-homocysteine + H+ + Phospholipid methylene fatty acid in the cytosol. S-Adenosyl-L-methionine:unsaturated-phospholipid methyltransferase, encoded by SEEN538_RS23745.
- H+ + 2 O2 + Tetrahydropalmatine => 2 Hydrogen peroxide + Palmatine in the cytosol. tetrahydropalmatine:oxygen oxidoreductase, encoded by WP_000291723.1.

Selenoamino acid metabolism
- H2O + Se-Adenosylselenohomocysteine => Adenosine + Selenohomocysteine in the cytosol. Se-Adenosylselenohomocysteine Hydrolase (EC 3.3.1.1), encoded by WP_001007166.1.
- ATP + H2O + Selenide => AMP + phosphate + Selenophosphate in the cytosol. Selenophosphate Synthase (EC 2.7.9.3), encoded by SEEN538_RS13170 or WP_000434523.1.

Bile acid synthesis
- NAD+ + 5beta-cholestane-3alpha,7alpha,26-triol <=> H+ + NADH + 3alpha,7alpha-dihydroxy-5beta-cholestan-26-al in the cytosol. Alcohol Dehydrogenase Bile Acid Biosynthesis, encoded by SEEN538_RS11745 or WP_000864924.1 or SEEN538_RS10750 or SEEN538_RS20885.